Glycerolipid metabolism in an organism or community that the file does not name
Subsystem of lane821s003035_bin.1.p (franciscozorrilla/soil_auxo), a genome-scale metabolic model of an organism or community that the file does not name. It holds 3 reactions and 4 genes.
The model file names no subsystems; reactions are grouped by the subsystem or pathway that their identifiers have in BiGG, VMH, KEGG or MetaCyc, so a group may be only a fragment of its pathway.

1. Alcohol dehydrogenase  glycerol  NADP, EC 1.1.1.2, 1.1.1.21, 1.1.1.372, 1.1.1.72
   D-Glyceraldehyde + H+ + Nicotinamide adenine dinucleotide phosphate - reduced ⇌ Glycerol + Nicotinamide adenine dinucleotide phosphate  (cytosol)
   Genes: NODE_3_length_846131_cov_785_661215_247 or NODE_6_length_257854_cov_816_621630_163

2. Dihydroxyacetone kinase, EC 2.7.1.29
   ATP + Dihydroxyacetone → ADP + Dihydroxyacetone phosphate + H+  (cytosol)
   Genes: NODE_3_length_846131_cov_785_661215_119

3. D-Glyceraldehyde dehydrogenase, EC 1.2.1.3
   D-Glyceraldehyde + H2O + Nicotinamide adenine dinucleotide → (R)-Glycerate + 2 H+ + Nicotinamide adenine dinucleotide - reduced  (cytosol)
   Genes: NODE_1_length_1547047_cov_986_860280_1383